One subsystem of AGORA2 Streptococcus pneumoniae GA02506, a genome-scale metabolic model of Streptococcus pneumoniae GA02506, version 2.01: 18 reactions and 2 genes.

- L-alanyl-L-aspartate + Water <=> L-alanine + L-aspartate in the cytosol. Hydrolysis of L-alanyl-L-aspartate (EC 3.4.11.23), encoded by CN78_RS07895 or CN78_RS03930. MetaNetX MNXR63966.
- L-alanyl-L-glutamine + Water <=> L-alanine + L-glutamine in the cytosol. Hydrolysis of L-alanyl-L-glutamine (EC 3.4.11.23), encoded by CN78_RS07895 or CN78_RS03930. MetaNetX MNXR63967.
- L-alanyl-L-glutamate + Water <=> L-alanine + L-glutamate in the cytosol. Hydrolysis of L-alanyl-L-glutamate (EC 3.4.11.23), encoded by CN78_RS07895 or CN78_RS03930. MetaNetX MNXR46338.
- L-alanylglycine + Water <=> L-alanine + Glycine in the cytosol. Hydrolysis of L-alanylglycine (EC 3.4.11.23), encoded by CN78_RS07895 or CN78_RS03930. MetaNetX MNXR63968.
- L-alanyl-L-histidine + Water <=> L-alanine + L-histidine in the cytosol. Hydrolysis of L-alanyl-L-histidine (EC 3.4.11.23), encoded by CN78_RS07895 or CN78_RS03930. MetaNetX MNXR63969.
- L-alanyl-L-leucine + Water <=> L-alanine + L-leucine in the cytosol. Hydrolysis of L-alanyl-L-leucine (EC 3.4.11.23), encoded by CN78_RS07895 or CN78_RS03930. MetaNetX MNXR14387.
- L-alanyl-L-threonine + Water <=> L-alanine + L-threonine in the cytosol. Hydrolysis of L-alanyl-L-threonine (EC 3.4.11.23), encoded by CN78_RS07895 or CN78_RS03930. MetaNetX MNXR80879.
- Water + L-methionyl-L-alanine <=> L-alanine + L-methionine in the cytosol. Hydrolysis of L-methionyl-L-alanine (EC 3.4.11.23), encoded by CN78_RS07895 or CN78_RS03930. MetaNetX MNXR80876.
- Glycyl-L-methionine + Water <=> Glycine + L-methionine in the cytosol. Hydrolysis of Glycyl-L-methionine (EC 3.4.11.23), encoded by CN78_RS07895 or CN78_RS03930. MetaNetX MNXR63965.
- Glycyl-L-asparagine + Water <=> L-asparagine + Glycine in the cytosol. Hydrolysis of Glycyl-L-asparagine (EC 3.4.11.23), encoded by CN78_RS07895 or CN78_RS03930. MetaNetX MNXR63971.
- Glycyl-L-aspartate + Water <=> L-aspartate + Glycine in the cytosol. Hydrolysis of Glycyl-L-aspartate (EC 3.4.11.23), encoded by CN78_RS07895 or CN78_RS03930. MetaNetX MNXR63975.
- Glycyl-L-glutamine + Water <=> L-glutamine + Glycine in the cytosol. Hydrolysis of Glycyl-L-glutamine (EC 3.4.11.23), encoded by CN78_RS07895 or CN78_RS03930. MetaNetX MNXR63972.
- Glycyl-L-glutamate + Water <=> L-glutamate + Glycine in the cytosol. Hydrolysis of Glycyl-L-glutamate (EC 3.4.11.23), encoded by CN78_RS07895 or CN78_RS03930. MetaNetX MNXR63973.
- Glycylleucine + Water <=> Glycine + L-leucine in the cytosol. Hydrolysis of Glycylleucine (EC 3.4.11.2), encoded by CN78_RS07895 or CN78_RS03930. MetaNetX MNXR100349.
- Glycylphenylalanine + Water <=> Glycine + L-phenylalanine in the cytosol. Hydrolysis of Glycylphenylalanine (EC 3.4.11.2), encoded by CN78_RS07895 or CN78_RS03930. MetaNetX MNXR100357.
- Glycylproline + Water <=> Glycine + L-proline in the cytosol. Hydrolysis of Prolylglycine (EC 3.4.13.18), encoded by CN78_RS07895 or CN78_RS03930. MetaNetX MNXR100360.
- Glycyl-L-tyrosine + Water <=> Glycine + L-tyrosine in the cytosol. Hydrolysis of Glycyl-L-tyrosine (EC 3.4.11.23), encoded by CN78_RS07895 or CN78_RS03930. MetaNetX MNXR29607.
- Gly-Cys + Water => L-cysteine + Glycine in the cytosol. Gly-Cys aminopeptidase, encoded by CN78_RS07895 or CN78_RS03930. MetaNetX MNXR29604.

Genes: CN78_RS07895, CN78_RS03930

Subsystem: Peptide metabolism